MetaCyc:5-aminoimidazole ribonucleotide biosynthesis I in an organism or community that the file does not name
Subsystem of Model Exported from COBRA Toolbox (emilpaulitz/PCM), a genome-scale metabolic model of an organism or community that the file does not name. It holds 4 reactions and 4 genes.

- Adenosine 5-triphosphate + Glycine + 5-phospho-beta-D-ribosylaminium -> Adenosine 5-diphosphate + Orthophosphate + H+, proton + 5-phosphoribosylglycineamide in the chloroplast. PRAM_GAR lygase (EC 6.3.4.13), encoded by lcl_OU466857.2_prot_CAH2038440.1_3286.
- Diphosphate, Pyrophosphate + Glutamate + 5-phospho-beta-D-ribosylaminium <-> H2O, water + Glutamine + 5-Phosphoribosyl 1-pyrophosphate in the chloroplast. 5-phosphoribosylamine:diphosphate phospho-alpha-D-ribosyltransferase (glutamate-amidating) (EC 2.4.2.14), no gene assigned.
- H2O, water + Adenosine 5-triphosphate + Glutamine + 5-phosphoribosyl-formylglycinamide -> Adenosine 5-diphosphate + Orthophosphate + Glutamate + H+, proton + 5-phosphoribosyl-N-formyl glycineamidine in the chloroplast. FGAM_L-glutamate amido-ligase (EC 6.3.5.3), encoded by lcl_OU466861.1_prot_CAH2067209.1_2590.
- Adenosine 5-triphosphate + 5-phosphoribosyl-N-formyl glycineamidine -> Adenosine 5-diphosphate + Orthophosphate + H+, proton + 5-Aminoimidazole ribonucleotide in the chloroplast. 2-Formamido-5-phospo-ribosyl acetamide cyclo-ligase (EC 6.3.3.1), encoded by TAV2_LOCUS17435 or lcl_OU466861.1_prot_CAH2064086.1_645.